One subsystem of MGYG000313469.gff (ParkinsonLab/ChickenGIT_modeling), a genome-scale metabolic model of an organism or community that the file does not name: 25 reactions and 1 gene.

reaction | equation | compartment | EC | gene rule | PMID
2,5-dioxopentanoate:NADP+ 5-oxidoreductase | H2O + NADP + 2,5-Dioxopentanoate ⇌ 2 H+ + NADPH + 2-Oxoglutarate | cytosol | 1.2.1.3, 1.1.1.70 | MGYG000313469_14_10637_9342 | -
Acetaldehyde:NAD+ oxidoreductase | H2O + NAD + Acetaldehyde → 2 H+ + NADH + Acetate | cytosol | 1.2.1.3, 1.1.1.70 | MGYG000313469_14_10637_9342 | -
3-aminopropanal:NAD+ oxidoreductase | 2 H+ + NADH + beta-Alanine ⇌ H2O + NAD + 3-Aminopropanal | cytosol | 1.2.1.3, 1.1.1.70 | MGYG000313469_14_10637_9342 | -
D-Glyceraldehyde:NAD+ oxidoreductase | H2O + NAD + D-Glyceraldehyde → 2 H+ + NADH + Glycerate | cytosol | 1.2.1.3, 1.1.1.70 | MGYG000313469_14_10637_9342 | -
4-Aminobutyraldehyde:NAD+ oxidoreductase | H2O + NADP + 4-Aminobutanal → 2 H+ + NADPH + GABA | cytosol | 1.2.1.3, 1.1.1.70 | MGYG000313469_14_10637_9342 | -
4-aminobutanal:NAD+ 1-oxidoreductase | H2O + NAD + 4-Aminobutanal → 2 H+ + NADH + GABA | cytosol | 1.2.1.3, 1.1.1.70 | MGYG000313469_14_10637_9342 | -
Indole-3-acetaldehyde:NAD+ oxidoreductase | H2O + NAD + Indoleacetaldehyde ⇌ 2 H+ + NADH + Indoleacetate | cytosol | 1.2.1.3, 1.1.1.70 | MGYG000313469_14_10637_9342 | -
2-Propyn-1-al:NAD+ oxidoreductase | H2O + NAD + 2-Propyn-1-al ⇌ 2 H+ + NADH + Propynoate | cytosol | 1.2.1.3, 1.1.1.70 | MGYG000313469_14_10637_9342 | -
D-Glucuronolactone:NAD+ oxidoreductase | 2 H2O + NAD + Glucurone → 3 H+ + NADH + D-Glucarate | cytosol | 1.2.1.3, 1.1.1.70 | MGYG000313469_14_10637_9342 | -
4-Trimethylammoniobutanal:NAD+ 1-oxidoreductase | H2O + NAD + 4-Trimethylammoniobutanal ⇌ 2 H+ + NADH + gamma-butyrobetaine | cytosol | 1.2.1.3, 1.1.1.70 | MGYG000313469_14_10637_9342 | -
3,4-Dihydroxyphenylacetaldehyde:NAD+ oxidoreductase | H2O + NAD + Protocatechuatealdehyde ⇌ 2 H+ + NADH + Homoprotocatechuate | cytosol | 1.2.1.3, 1.1.1.70 | MGYG000313469_14_10637_9342 | -
(S)-Methylmalonate semialdehyde:NAD+ oxidoreductase | H2O + NAD + 3-Oxo-2-methylpropanoate ⇌ 2 H+ + NADH + Methylmalonate | cytosol | 1.2.1.3, 1.1.1.70 | MGYG000313469_14_10637_9342 | -
Imidazole acetaldehyde:NAD+ oxidoreductase | H2O + NAD + Imidazole acetaldehyde ⇌ 2 H+ + NADH + 4-Imidazoleacetate | cytosol | 1.2.1.3, 1.1.1.70 | MGYG000313469_14_10637_9342 | -
3alpha,7alpha-Dihydroxy-5beta-cholestan-26-al:NAD+ oxidoreductase | H2O + NAD + 3alpha,7alpha-Dihydroxy-5beta-cholestan-26-al ⇌ 2 H+ + NADH + 3alpha,7alpha-Dihydroxy-5beta-cholestanate | cytosol | 1.2.1.3, 1.1.1.70 | MGYG000313469_14_10637_9342 | -
3,4-Dihydroxymandelaldehyde:NAD+ oxidoreductase | H2O + NAD + 3,4-Dihydroxymandelaldehyde ⇌ 2 H+ + NADH + Dihydroxymandelic acid | cytosol | 1.2.1.3, 1.1.1.70 | MGYG000313469_14_10637_9342 | -
3-Methoxy-4-hydroxyphenylglycolaldehyde:NAD+ oxidoreductase | H2O + NAD + 3-Methoxy-4-hydroxyphenylglycolaldehyde ⇌ 2 H+ + NADH + Vanillylmandelic acid | cytosol | 1.2.1.3, 1.1.1.70 | MGYG000313469_14_10637_9342 | -
5-Hydroxyindoleacetaldehyde:NAD+ oxidoreductase | H2O + NAD + 5-Hydroxyindoleacetaldehyde ⇌ 2 H+ + NADH + 5-Hydroxyindoleacetate | cytosol | 1.2.1.3, 1.1.1.70 | MGYG000313469_14_10637_9342 | -
N4-Acetylaminobutanal:NAD+ oxidoreductase | H2O + NAD + N4-Acetylaminobutanal ⇌ 2 H+ + NADH + 4-Acetamidobutanoate | cytosol | 1.2.1.3, 1.1.1.70 | MGYG000313469_14_10637_9342 | -
Chloroacetaldehyde:NAD+ oxidoreductase | H2O + NAD + 2-Chloroethanal ⇌ 2 H+ + NADH + Chloroacetic acid | cytosol | 1.2.1.3, 1.1.1.70 | MGYG000313469_14_10637_9342 | -
Aldehyde:NAD+ oxidoreductase | H2O + NAD + Perillaldehyde ⇌ 2 H+ + NADH + Perillic acid | cytosol | 1.2.1.3, 1.1.1.70 | MGYG000313469_14_10637_9342 | -
1-octanal dehydrogenase (NAD+) | H2O + NAD + octanal ⇌ 2 H+ + NADH + octanoate | cytosol | 1.2.1.3, 1.1.1.70 | MGYG000313469_14_10637_9342 | -
fatty aldehyde dehydrogenase | H2O + NAD + 1-Octanal ⇌ 2 H+ + NADH + octanoate | cytosol | 1.2.1.3, 1.1.1.70 | MGYG000313469_14_10637_9342 | -
aldehyde dehydrogenase, putative / antiquitin, putative | H2O + NADP + Acetaldehyde → 2 H+ + NADPH + Acetate | cytosol | 1.2.1.3, 1.1.1.70 | MGYG000313469_14_10637_9342 | -
3-Butyn-1-al:NAD+ oxidoreductase | H2O + NAD + 3-Butyn-1-al ⇌ 2 H+ + NADH + 3-Butynoate | cytosol | 1.2.1.3, 1.1.1.70 | MGYG000313469_14_10637_9342 | -
ALDEHYDE DEHYDROGENASE | H2O + NAD + 2-Oxopropanal → 2 H+ + Pyruvate + NADH | cytosol | 1.2.1.3, 1.1.1.70 | MGYG000313469_14_10637_9342 | -

Subsystem: hypotaurine degradation